511145.12.PATRIC.KEGGprot.bhi (csbl/cdifficile_diet_interactions): Biotin metabolism
Organism: an organism or community that the file does not name
7 reactions and 10 genes.
The model file names no subsystems; reactions are grouped by the subsystem or pathway that their identifiers have in BiGG, VMH, KEGG or MetaCyc, so a group may be only a fragment of its pathway.
Gene identifiers with a prefix, such as eco:b3973, appear to be sequence matches in KEGG and can belong to other species.

1. Biotin:CoA ligase (AMP-forming), EC 6.2.1.11, 6.3.4.10, 6.3.4.11
   BIOT + ATP => Biotinyl-5-AMP + PPi  (cytosol)
   Genes: eco:b3973

2. Biotinyl-5'-AMP:apo-[carboxylase] ligase (AMP-forming), EC 6.3.4.10, 6.3.4.11, 6.3.4.15
   Apo-[carboxylase] + Biotinyl-5-AMP <=> Holo-[carboxylase] + AMP + 2 H+  (cytosol)
   Genes: eco:b3973

3. Pimelyl-[Acyl-Carrier Protein] Methyl Ester Hydrolase, EC 3.1.1.85
   O-[S-(6-methoxycarbonylhexanoyl)pantetheine-4'-phosphoryl]-L-serine(1-) residue + H2O <=> 7-Hydroxy-7-oxoheptanoyl-[acyl-carrier protein] + Methanol  (cytosol)
   Genes: sfv:SFV_3420

4. S-Adenosyl-L-Methionine:Malonyl-Coa O-Methyltransferase, EC 2.1.1.197
   S-Adenosyl-L-methionine + Malonyl-CoA <=> Malonyl-CoA methyl ester + S-Adenosyl-homocysteine  (cytosol)
   Genes: eco:b0777 or ipo:Ilyop_0229 or tho:SP60_05695

5. 6-Carboxyhexanoyl-Coa:L-Alanine C-Carboxyhexanoyltransferase (Decarboxylating), EC 2.3.1.47
   Pimeloyl-CoA + L-Alanine + H+ <=> 8-Amino-7-oxononanoate + CoA + CO2  (cytosol)
   Genes: eco:b0776

6. 7,8-diaminonanoate transaminase, EC 2.6.1.62
   S-Adenosyl-L-methionine + 8-Amino-7-oxononanoate <=> S-Adenosyl-4-methylthio-2-oxobutanoate + 7-8-Diaminononanoate  (cytosol)
   Genes: edj:ECDH1ME8569_0727

7. 7,8-Diaminononanoate:carbon-dioxide cyclo-ligase, EC 6.3.3.3
   7-8-Diaminononanoate + ATP + CO2 => Dethiobiotin + ADP + Phosphate + 3 H+  (cytosol)
   Genes: eco:b1593 or sgl:SG1466 or eco:b0778

Genes: eco:b3973, sfv:SFV_3420, eco:b0777, ipo:Ilyop_0229, tho:SP60_05695, eco:b0776, eco:b1593, sgl:SG1466, eco:b0778, edj:ECDH1ME8569_0727